Triacylglycerol metabolism TG(14:0/16:0/25:0) (PW007854)

Organism: Saccharomyces cerevisiae S288C
Source: YMDB

Proteins:
Diacylglycerol O-acyltransferase 1 (DGA1, YOR245C, Q08650); Probable 1-acyl-sn-glycerol-3-phosphate acyltransferase (SLC1, YDL052C, P33333); Glycerol-3-phosphate O-acyltransferase 1 (GPT1, YBL011W, P32784); Glycerol-3-phosphate O-acyltransferase 2 (GPT2, YKR067W, P36148); Lysophospholipid acyltransferase (ALE1, YOR175C, Q08548); CTP-dependent diacylglycerol kinase 1 (DGK1, YOR311C, Q12382); Sterol esterase TGL1 (TGL1, YKL140W, P34163); Lipase 2 (TGL2, YDR058C, P54857); Lipase 3 (TGL3, YMR313C, P40308); Lipase 5 (TGL5, YOR081C, Q12043); Lipase 4 (TGL4, YKR089C, P36165); Monoglyceride lipase (YJU3, YKL094W, P28321); Phosphatidic acid phosphohydrolase 1 (PAH1, YMR165C, P32567); Lysophosphatidic acid:oleoyl-CoA acyltransferase 1 (LOA1, YPR139C, Q06508)

Metabolites:
Coenzyme A; CDP; Palmitic acid; Glycerol 3-phosphate; Cytidine triphosphate; Glycerol; cerotic acid; hydron; water; phosphate; DG(14:0/16:0/0:0); PA(16:0/16:1(9Z)); LPA(14:0/0:0); MG(25:0/0:0/0:0); PA(14:0/16:0); TG(14:0/16:0/25:0)

Reactions of these enzymes among the pathway's metabolites:
1. DG(14:0/16:0/0:0) + Cytidine triphosphate => PA(14:0/16:0) + Hydrogen Ion + CDP; enzyme: CTP-dependent diacylglycerol kinase 1 (DGK1)
2. PA(14:0/16:0) + Water => DG(14:0/16:0/0:0) + Phosphate; enzyme: Phosphatidic acid phosphohydrolase 1 (PAH1)
3. DG(14:0/16:0/0:0) + water => hydron + Palmitic acid + MG(25:0/0:0/0:0); enzyme: Lipase 3 (TGL3)
4. MG(25:0/0:0/0:0) + water => Palmitic acid + hydron + Glycerol; enzyme: Monoglyceride lipase (YJU3)